AGORA2 Staphylococcus aureus subsp aureus TCH130: Phenylalanine metabolism
Organism: Staphylococcus aureus subsp aureus TCH130
11 reactions and 12 genes.

1. 3-deoxy-D-arabino-heptulosonate 7-phosphate synthetase (DDPA), EC 4.1.2.15
   D-Erythrose 4-phosphate + Water + Phosphoenolpyruvate → 2-Dehydro-3-deoxy-D-arabino-heptonate 7-phosphate + hydrogenphosphate  (cytosol)
   Genes: unknown gene and HMPREF0774_RS14895 and unknown gene

2. 3-dehydroquinate synthase (DHQS), EC 4.2.3.4
   2-Dehydro-3-deoxy-D-arabino-heptonate 7-phosphate → 3-Dehydroquinate + hydrogenphosphate  (cytosol)
   Genes: HMPREF0774_RS08355

3. 3-dehydroquinate dehydratase, irreversible (DHQTi), EC 4.2.1.10
   3-Dehydroquinate → 3-Dehydroshikimate + Water  (cytosol)
   Genes: HMPREF0774_RS11145

4. shikimate dehydrogenase (SHK3Dr), EC 1.1.1.25
   3-Dehydroshikimate + proton + Nicotinamide adenine dinucleotide phosphate - reduced ⇌ Nicotinamide adenine dinucleotide phosphate + Shikimate  (cytosol)
   Genes: HMPREF0774_RS07715

5. shikimate kinase (SHKK), EC 2.7.1.71
   ATP + Shikimate → ADP + proton + Shikimate 5-phosphate  (cytosol)
   Genes: 548474.3.772_1.peg

6. 3-phosphoshikimate 1-carboxyvinyltransferase (PSCVT), EC 2.5.1.19
   Phosphoenolpyruvate + Shikimate 5-phosphate ⇌ 5-O-(1-Carboxyvinyl)-3-phosphoshikimate + hydrogenphosphate  (cytosol)
   Genes: 548474.3.844_6.peg

7. chorismate synthase (CHORS), EC 4.2.3.5
   5-O-(1-Carboxyvinyl)-3-phosphoshikimate → chorismate + hydrogenphosphate  (cytosol)
   Genes: 548474.3.842.peg

8. chorismate mutase (CHORM), EC 5.4.99.5
   chorismate → Prephenate  (cytosol)
   Genes: 548474.3.2157_10.peg

9. L-arogenate:2-oxoglutarate aminotransferase (LARGNAT), EC 2.6.1.57
   L-Arogenate + Oxaloacetate ⇌ L-aspartate + Prephenate  (cytosol)
   Genes: 548474.3.110_21.peg or 548474.3.1499_17.peg or 548474.3.2532_21.peg

10. prephenate dehydratase (PPNDH), EC 4.2.1.51
   proton + Prephenate → Carbon dioxide + Water + keto-phenylpyruvate  (cytosol)
   Genes: 548474.3.2562_13.peg

11. Phenylalanine Transaminase (PHETA1), EC 2.6.1.1, 2.6.1.42, 2.6.1.5, 2.6.1.57, 2.6.1.58, 2.6.1.9
   2-Oxoglutarate + L-phenylalanine ⇌ L-glutamate + keto-phenylpyruvate  (cytosol)
   Genes: 548474.3.110_21.peg or 548474.3.1499_17.peg or 548474.3.2532_21.peg